A KEGG organism pathway
Organism: Terribacillus sp. DMT04 (Prokaryotes > Bacteria > Bacilli > Terribacillus) (part 1 of 6)
Derived from the reference map by orthology, which does not show that the pathway is active here.

Reaction sequence 1:
1. Acetyl-[acyl-carrier protein] + Malonyl-[acyl-carrier protein] <=> Acetoacetyl-[acp]. Acetyl-[acyl-carrier protein] + Malonyl-[acyl-carrier protein] <=> Acetoacetyl-[acp] + CO2 + Acyl-carrier protein (R04355, EC 2.3.1.179). Catalysed by 3-oxoacyl-[acyl-carrier-protein] synthase II: fabF (KS242_05890), fabF (KS242_11670).
2. Acetoacetyl-[acp] <=> (3R)-3-Hydroxybutanoyl-[acyl-carrier protein]. (3R)-3-Hydroxybutanoyl-[acyl-carrier protein] + NADP+ <=> Acetoacetyl-[acp] + NADPH + H+ (R04533, EC 1.1.1.100). Catalysed by 3-oxoacyl-[acyl-carrier protein] reductase: fabG (KS242_07830), KS242_08315, KS242_08950, KS242_16860.
3. (3R)-3-Hydroxybutanoyl-[acyl-carrier protein] <=> But-2-enoyl-[acyl-carrier protein]. (3R)-3-Hydroxybutanoyl-[acyl-carrier protein] <=> But-2-enoyl-[acyl-carrier protein] + H2O (R04428, EC 4.2.1.59). Catalysed by 3-hydroxyacyl-[acyl-carrier-protein] dehydratase: fabZ (KS242_14200).
4. But-2-enoyl-[acyl-carrier protein] <=> Butyryl-[acp]. Butyryl-[acp] + NAD+ <=> But-2-enoyl-[acyl-carrier protein] + NADH + H+ (R04429, EC 1.3.1.9). Catalysed by enoyl-[acyl-carrier protein] reductase I: fabI (KS242_02090). Alternatively: Butyryl-[acp] + NADP+ <=> But-2-enoyl-[acyl-carrier protein] + NADPH + H+ (R04430, EC 1.3.1.10). Catalysed by enoyl-[acyl-carrier protein] reductase I: fabI.
5. Butyryl-[acp] + Malonyl-[acyl-carrier protein] <=> 3-Oxohexanoyl-[acp]. Butyryl-[acp] + Malonyl-[acyl-carrier protein] <=> 3-Oxohexanoyl-[acp] + CO2 + Acyl-carrier protein (R04952, EC 2.3.1.179). Catalysed by 3-oxoacyl-[acyl-carrier-protein] synthase II: fabF.
6. 3-Oxohexanoyl-[acp] <=> (3R)-3-Hydroxyhexanoyl-[acyl-carrier protein]. (3R)-3-Hydroxyhexanoyl-[acyl-carrier protein] + NADP+ <=> 3-Oxohexanoyl-[acp] + NADPH + H+ (R04953, EC 1.1.1.100). Catalysed by 3-oxoacyl-[acyl-carrier protein] reductase: fabG, KS242_08315, KS242_08950, KS242_16860.
7. (3R)-3-Hydroxyhexanoyl-[acyl-carrier protein] <=> trans-Hex-2-enoyl-[acp]. (3R)-3-Hydroxyhexanoyl-[acyl-carrier protein] <=> trans-Hex-2-enoyl-[acp] + H2O (R04954, EC 4.2.1.59). Catalysed by 3-hydroxyacyl-[acyl-carrier-protein] dehydratase: fabZ.
8. trans-Hex-2-enoyl-[acp] <=> Hexanoyl-[acp]. Hexanoyl-[acp] + NAD+ <=> trans-Hex-2-enoyl-[acp] + NADH + H+ (R04955, EC 1.3.1.9). Catalysed by enoyl-[acyl-carrier protein] reductase I: fabI. Alternatively: Hexanoyl-[acp] + NADP+ <=> trans-Hex-2-enoyl-[acp] + NADPH + H+ (R04956, EC 1.3.1.10). Catalysed by enoyl-[acyl-carrier protein] reductase I: fabI.
9. Hexanoyl-[acp] + Malonyl-[acyl-carrier protein] <=> 3-Oxooctanoyl-[acp]. Hexanoyl-[acp] + Malonyl-[acyl-carrier protein] <=> 3-Oxooctanoyl-[acp] + CO2 + Acyl-carrier protein (R04957, EC 2.3.1.179). Catalysed by 3-oxoacyl-[acyl-carrier-protein] synthase II: fabF.
10. 3-Oxooctanoyl-[acp] <=> (3R)-3-Hydroxyoctanoyl-[acyl-carrier protein]. (3R)-3-Hydroxyoctanoyl-[acyl-carrier protein] + NADP+ <=> 3-Oxooctanoyl-[acp] + NADPH + H+ (R04536, EC 1.1.1.100). Catalysed by 3-oxoacyl-[acyl-carrier protein] reductase: fabG, KS242_08315, KS242_08950, KS242_16860.
11. (3R)-3-Hydroxyoctanoyl-[acyl-carrier protein] <=> trans-Oct-2-enoyl-[acp]. (3R)-3-Hydroxyoctanoyl-[acyl-carrier protein] <=> trans-Oct-2-enoyl-[acp] + H2O (R04537, EC 4.2.1.59). Catalysed by 3-hydroxyacyl-[acyl-carrier-protein] dehydratase: fabZ.
12. trans-Oct-2-enoyl-[acp] <=> Octanoyl-[acp]. Octanoyl-[acp] + NAD+ <=> trans-Oct-2-enoyl-[acp] + NADH + H+ (R04958, EC 1.3.1.9). Catalysed by enoyl-[acyl-carrier protein] reductase I: fabI. Alternatively: Octanoyl-[acp] + NADP+ <=> trans-Oct-2-enoyl-[acp] + NADPH + H+ (R04959, EC 1.3.1.10). Catalysed by enoyl-[acyl-carrier protein] reductase I: fabI.
13. Octanoyl-[acp] + Malonyl-[acyl-carrier protein] <=> 3-Oxodecanoyl-[acp]. Octanoyl-[acp] + Malonyl-[acyl-carrier protein] <=> 3-Oxodecanoyl-[acp] + CO2 + Acyl-carrier protein (R04960, EC 2.3.1.179). Catalysed by 3-oxoacyl-[acyl-carrier-protein] synthase II: fabF.
14. 3-Oxodecanoyl-[acp] <=> (3R)-3-Hydroxydecanoyl-[acyl-carrier protein]. (3R)-3-Hydroxydecanoyl-[acyl-carrier protein] + NADP+ <=> 3-Oxodecanoyl-[acp] + NADPH (R04534, EC 1.1.1.100). Catalysed by 3-oxoacyl-[acyl-carrier protein] reductase: fabG, KS242_08315, KS242_08950, KS242_16860.
15. (3R)-3-Hydroxydecanoyl-[acyl-carrier protein] <=> trans-Dec-2-enoyl-[acp]. (3R)-3-Hydroxydecanoyl-[acyl-carrier protein] <=> trans-Dec-2-enoyl-[acp] + H2O (R04535, EC 4.2.1.59). Catalysed by 3-hydroxyacyl-[acyl-carrier-protein] dehydratase: fabZ.
16. trans-Dec-2-enoyl-[acp] <=> Decanoyl-[acp]. Decanoyl-[acp] + NAD+ <=> trans-Dec-2-enoyl-[acp] + NADH + H+ (R04961, EC 1.3.1.9). Catalysed by enoyl-[acyl-carrier protein] reductase I: fabI. Alternatively: Decanoyl-[acp] + NADP+ <=> trans-Dec-2-enoyl-[acp] + NADPH + H+ (R04962, EC 1.3.1.10). Catalysed by enoyl-[acyl-carrier protein] reductase I: fabI.
17. Decanoyl-[acp] + Malonyl-[acyl-carrier protein] <=> 3-Oxododecanoyl-[acp]. Decanoyl-[acp] + Malonyl-[acyl-carrier protein] <=> 3-Oxododecanoyl-[acp] + CO2 + Acyl-carrier protein (R04963, EC 2.3.1.179). Catalysed by 3-oxoacyl-[acyl-carrier-protein] synthase II: fabF.
18. 3-Oxododecanoyl-[acp] <=> (3R)-3-Hydroxydodecanoyl-[acyl-carrier protein]. (3R)-3-Hydroxydodecanoyl-[acyl-carrier protein] + NADP+ <=> 3-Oxododecanoyl-[acp] + NADPH + H+ (R04964, EC 1.1.1.100). Catalysed by 3-oxoacyl-[acyl-carrier protein] reductase: fabG, KS242_08315, KS242_08950, KS242_16860.
19. (3R)-3-Hydroxydodecanoyl-[acyl-carrier protein] <=> trans-Dodec-2-enoyl-[acp]. (3R)-3-Hydroxydodecanoyl-[acyl-carrier protein] <=> trans-Dodec-2-enoyl-[acp] + H2O (R04965, EC 4.2.1.59). Catalysed by 3-hydroxyacyl-[acyl-carrier-protein] dehydratase: fabZ.
20. trans-Dodec-2-enoyl-[acp] <=> Dodecanoyl-[acyl-carrier protein]. Dodecanoyl-[acyl-carrier protein] + NAD+ <=> trans-Dodec-2-enoyl-[acp] + NADH + H+ (R04724, EC 1.3.1.9). Catalysed by enoyl-[acyl-carrier protein] reductase I: fabI. Alternatively: Dodecanoyl-[acyl-carrier protein] + NADP+ <=> trans-Dodec-2-enoyl-[acp] + NADPH + H+ (R04725, EC 1.3.1.10). Catalysed by enoyl-[acyl-carrier protein] reductase I: fabI.
21. Dodecanoyl-[acyl-carrier protein] + Malonyl-[acyl-carrier protein] <=> 3-Oxotetradecanoyl-[acp]. Dodecanoyl-[acyl-carrier protein] + Malonyl-[acyl-carrier protein] <=> 3-Oxotetradecanoyl-[acp] + CO2 + Acyl-carrier protein (R04726, EC 2.3.1.179). Catalysed by 3-oxoacyl-[acyl-carrier-protein] synthase II: fabF.
22. 3-Oxotetradecanoyl-[acp] <=> (3R)-3-Hydroxytetradecanoyl-[acyl-carrier protein]. (3R)-3-Hydroxytetradecanoyl-[acyl-carrier protein] + NADP+ <=> 3-Oxotetradecanoyl-[acp] + NADPH + H+ (R04566, EC 1.1.1.100). Catalysed by 3-oxoacyl-[acyl-carrier protein] reductase: fabG, KS242_08315, KS242_08950, KS242_16860.
23. (3R)-3-Hydroxytetradecanoyl-[acyl-carrier protein] <=> trans-Tetradec-2-enoyl-[acp]. (3R)-3-Hydroxytetradecanoyl-[acyl-carrier protein] <=> trans-Tetradec-2-enoyl-[acp] + H2O (R04568, EC 4.2.1.59). Catalysed by 3-hydroxyacyl-[acyl-carrier-protein] dehydratase: fabZ.
24. trans-Tetradec-2-enoyl-[acp] <=> Tetradecanoyl-[acp]. Tetradecanoyl-[acp] + NAD+ <=> trans-Tetradec-2-enoyl-[acp] + NADH + H+ (R04966, EC 1.3.1.9). Catalysed by enoyl-[acyl-carrier protein] reductase I: fabI. Alternatively: Tetradecanoyl-[acp] + NADP+ <=> trans-Tetradec-2-enoyl-[acp] + NADPH + H+ (R04967, EC 1.3.1.10). Catalysed by enoyl-[acyl-carrier protein] reductase I: fabI.
25. Tetradecanoyl-[acp] + Malonyl-[acyl-carrier protein] <=> 3-Oxohexadecanoyl-[acp]. Tetradecanoyl-[acp] + Malonyl-[acyl-carrier protein] <=> 3-Oxohexadecanoyl-[acp] + CO2 + Acyl-carrier protein (R04968, EC 2.3.1.179). Catalysed by 3-oxoacyl-[acyl-carrier-protein] synthase II: fabF.
26. 3-Oxohexadecanoyl-[acp] <=> (3R)-3-Hydroxypalmitoyl-[acyl-carrier protein]. (3R)-3-Hydroxypalmitoyl-[acyl-carrier protein] + NADP+ <=> 3-Oxohexadecanoyl-[acp] + NADPH + H+ (R04543, EC 1.1.1.100). Catalysed by 3-oxoacyl-[acyl-carrier protein] reductase: fabG, KS242_08315, KS242_08950, KS242_16860.
27. (3R)-3-Hydroxypalmitoyl-[acyl-carrier protein] <=> trans-Hexadec-2-enoyl-[acp]. (3R)-3-Hydroxypalmitoyl-[acyl-carrier protein] <=> trans-Hexadec-2-enoyl-[acp] + H2O (R04544, EC 4.2.1.59). Catalysed by 3-hydroxyacyl-[acyl-carrier-protein] dehydratase: fabZ.
28. trans-Hexadec-2-enoyl-[acp] <=> Hexadecanoyl-[acp]. Hexadecanoyl-[acp] + NAD+ <=> trans-Hexadec-2-enoyl-[acp] + NADH + H+ (R04969, EC 1.3.1.9). Catalysed by enoyl-[acyl-carrier protein] reductase I: fabI. Alternatively: Hexadecanoyl-[acp] + NADP+ <=> trans-Hexadec-2-enoyl-[acp] + NADPH + H+ (R04970, EC 1.3.1.10). Catalysed by enoyl-[acyl-carrier protein] reductase I: fabI.

Reaction sequence 2 (genes listed for only part of it):
1. GTP <=> Formamidopyrimidine nucleoside triphosphate. GTP + H2O <=> Formamidopyrimidine nucleoside triphosphate (R00428, EC 3.5.4.16). Catalysed by GTP cyclohydrolase IB: KS242_08595.
2. Formamidopyrimidine nucleoside triphosphate <=> 2,5-Diaminopyrimidine nucleoside triphosphate. Formamidopyrimidine nucleoside triphosphate + H2O <=> 2,5-Diaminopyrimidine nucleoside triphosphate + Formate (R05046, EC 3.5.4.16). Catalysed by GTP cyclohydrolase IB: KS242_08595.
3. 2,5-Diaminopyrimidine nucleoside triphosphate <=> 2,5-Diamino-6-(5'-triphosphoryl-3',4'-trihydroxy-2'-oxopentyl)-amino-4-oxopyrimidine (R05048, EC 3.5.4.16). Catalysed by GTP cyclohydrolase IB: KS242_08595.
4. 2,5-Diamino-6-(5'-triphosphoryl-3',4'-trihydroxy-2'-oxopentyl)-amino-4-oxopyrimidine <=> 7,8-Dihydroneopterin 3'-triphosphate. 7,8-Dihydroneopterin 3'-triphosphate + H2O <=> 2,5-Diamino-6-(5'-triphosphoryl-3',4'-trihydroxy-2'-oxopentyl)-amino-4-oxopyrimidine (R04639, EC 3.5.4.16). Catalysed by GTP cyclohydrolase IB: KS242_08595.
5. 7,8-Dihydroneopterin 3'-triphosphate <=> Dihydroneopterin phosphate. Reaction R04638. No gene is listed for this step.
6. Dihydroneopterin phosphate <=> 7,8-Dihydroneopterin. Reaction R04621. No gene is listed for this step.
  Alternative to steps 5-6: 7,8-Dihydroneopterin 3'-triphosphate <=> 7,8-Dihydroneopterin. 7,8-Dihydroneopterin 3'-triphosphate + 3 H2O <=> 7,8-Dihydroneopterin + 3 Orthophosphate (R04620, EC 3.1.3.1). Catalysed by alkaline phosphatase: KS242_15990.
7. 7,8-Dihydroneopterin <=> 6-(Hydroxymethyl)-7,8-dihydropterin. 7,8-Dihydroneopterin <=> Glycolaldehyde + 6-(Hydroxymethyl)-7,8-dihydropterin (R03504, EC 4.1.2.25). Catalysed by 7,8-dihydroneopterin aldolase/epimerase/oxygenase: folB (KS242_00635).
8. 6-(Hydroxymethyl)-7,8-dihydropterin <=> 6-Hydroxymethyl-7,8-dihydropterin diphosphate. ATP + 6-(Hydroxymethyl)-7,8-dihydropterin <=> AMP + 6-Hydroxymethyl-7,8-dihydropterin diphosphate (R03503, EC 2.7.6.3). Catalysed by 2-amino-4-hydroxy-6-hydroxymethyldihydropteridine diphosphokinase: folK (KS242_00640).
9. From the product of step 7: 6-(Hydroxymethyl)-7,8-dihydropterin <=> Dihydropteroate. 6-(Hydroxymethyl)-7,8-dihydropterin + 4-Aminobenzoate <=> Dihydropteroate + H2O (R03066, EC 2.5.1.15). Catalysed by dihydropteroate synthase: folP (KS242_00630).
10. From the product of step 8: 6-Hydroxymethyl-7,8-dihydropterin diphosphate <=> Dihydropteroate. 6-Hydroxymethyl-7,8-dihydropterin diphosphate + 4-Aminobenzoate <=> Diphosphate + Dihydropteroate (R03067, EC 2.5.1.15). Catalysed by dihydropteroate synthase: folP.
11. Dihydropteroate <=> Dihydrofolate. ATP + Dihydropteroate + L-Glutamate <=> ADP + Orthophosphate + Dihydrofolate (R02237, EC 6.3.2.12, 6.3.2.17). Catalysed by dihydrofolate synthase / folylpolyglutamate synthase: KS242_11120.
12. Dihydrofolate <=> Tetrahydrofolate. Tetrahydrofolate + NAD+ <=> Dihydrofolate + NADH + H+ (R00936, EC 1.5.1.3). Catalysed by dihydrofolate reductase: KS242_09200. Alternatively: Tetrahydrofolate + NADP+ <=> Dihydrofolate + NADPH + H+ (R00939, EC 1.5.1.3). Catalysed by dihydrofolate reductase: KS242_09200.

Reaction sequence 3:
1. 5-Phospho-alpha-D-ribose 1-diphosphate + L-Glutamine <=> 5-Phosphoribosylamine. 5-Phosphoribosylamine + Diphosphate + L-Glutamate <=> L-Glutamine + 5-Phospho-alpha-D-ribose 1-diphosphate + H2O (R01072, EC 2.4.2.14). Catalysed by amidophosphoribosyltransferase: purF (KS242_03980).
2. 5-Phosphoribosylamine <=> 5'-Phosphoribosylglycinamide. ATP + 5-Phosphoribosylamine + Glycine <=> ADP + Orthophosphate + 5'-Phosphoribosylglycinamide (R04144, EC 6.3.4.13). Catalysed by phosphoribosylamine---glycine ligase: purD (KS242_04000).
3. 5'-Phosphoribosylglycinamide <=> 5'-Phosphoribosyl-N-formylglycinamide. 10-Formyltetrahydrofolate + 5'-Phosphoribosylglycinamide <=> Tetrahydrofolate + 5'-Phosphoribosyl-N-formylglycinamide (R04325, EC 2.1.2.2). Catalysed by phosphoribosylglycinamide formyltransferase 1: purN (KS242_03990). Alternatively: Formate + ATP + 5'-Phosphoribosylglycinamide <=> ADP + Orthophosphate + 5'-Phosphoribosyl-N-formylglycinamide (R06974, EC 6.3.1.21). Catalysed by phosphoribosylglycinamide formyltransferase 2: purT (KS242_15540).
4. 5'-Phosphoribosyl-N-formylglycinamide <=> 2-(Formamido)-N1-(5'-phosphoribosyl)acetamidine. ATP + 5'-Phosphoribosyl-N-formylglycinamide + L-Glutamine + H2O <=> ADP + Orthophosphate + 2-(Formamido)-N1-(5'-phosphoribosyl)acetamidine + L-Glutamate (R04463, EC 6.3.5.3). Catalysed by phosphoribosylformylglycinamidine synthase subunit PurS: purS (KS242_03965); phosphoribosylformylglycinamidine synthase subunit PurQ / glutaminase: purQ (KS242_03970); phosphoribosylformylglycinamidine synthase subunit PurL: purL (KS242_03975).
5. 2-(Formamido)-N1-(5'-phosphoribosyl)acetamidine <=> Aminoimidazole ribotide. ATP + 2-(Formamido)-N1-(5'-phosphoribosyl)acetamidine <=> ADP + Orthophosphate + Aminoimidazole ribotide (R04208, EC 6.3.3.1). Catalysed by phosphoribosylformylglycinamidine cyclo-ligase: purM (KS242_03985).
6. Aminoimidazole ribotide <=> 5-Carboxyamino-1-(5-phospho-D-ribosyl)imidazole. ATP + Aminoimidazole ribotide + HCO3- <=> ADP + Orthophosphate + 5-Carboxyamino-1-(5-phospho-D-ribosyl)imidazole (R07404, EC 6.3.4.18). Catalysed by 5-(carboxyamino)imidazole ribonucleotide synthase: purK (KS242_03950).
7. 5-Carboxyamino-1-(5-phospho-D-ribosyl)imidazole <=> 1-(5-Phospho-D-ribosyl)-5-amino-4-imidazolecarboxylate (R07405, EC 5.4.99.18). Catalysed by 5-(carboxyamino)imidazole ribonucleotide mutase: purE (KS242_03945).
8. 1-(5-Phospho-D-ribosyl)-5-amino-4-imidazolecarboxylate <=> 1-(5'-Phosphoribosyl)-5-amino-4-(N-succinocarboxamide)-imidazole. ATP + 1-(5-Phospho-D-ribosyl)-5-amino-4-imidazolecarboxylate + L-Aspartate <=> ADP + Orthophosphate + 1-(5'-Phosphoribosyl)-5-amino-4-(N-succinocarboxamide)-imidazole (R04591, EC 6.3.2.6). Catalysed by phosphoribosylaminoimidazole-succinocarboxamide synthase: KS242_03960.
9. 1-(5'-Phosphoribosyl)-5-amino-4-(N-succinocarboxamide)-imidazole <=> 1-(5'-Phosphoribosyl)-5-amino-4-imidazolecarboxamide. 1-(5'-Phosphoribosyl)-5-amino-4-(N-succinocarboxamide)-imidazole <=> Fumarate + 1-(5'-Phosphoribosyl)-5-amino-4-imidazolecarboxamide (R04559, EC 4.3.2.2). Catalysed by adenylosuccinate lyase: purB (KS242_03955).
10. 1-(5'-Phosphoribosyl)-5-amino-4-imidazolecarboxamide <=> 1-(5'-Phosphoribosyl)-5-formamido-4-imidazolecarboxamide. 10-Formyltetrahydrofolate + 1-(5'-Phosphoribosyl)-5-amino-4-imidazolecarboxamide <=> Tetrahydrofolate + 1-(5'-Phosphoribosyl)-5-formamido-4-imidazolecarboxamide (R04560, EC 2.1.2.3). Catalysed by phosphoribosylaminoimidazolecarboxamide formyltransferase / IMP cyclohydrolase: purH (KS242_03995).
11. 1-(5'-Phosphoribosyl)-5-formamido-4-imidazolecarboxamide <=> IMP. IMP + H2O <=> 1-(5'-Phosphoribosyl)-5-formamido-4-imidazolecarboxamide (R01127, EC 3.5.4.10). Catalysed by phosphoribosylaminoimidazolecarboxamide formyltransferase / IMP cyclohydrolase: purH.

Reaction sequence 4:
1. Acetyl-CoA + Oxaloacetate <=> Citrate. Citrate + CoA <=> Acetyl-CoA + H2O + Oxaloacetate (R00351, EC 2.3.3.1, 2.3.3.5). Catalysed by citrate synthase: citZ (KS242_11725).
2. Citrate <=> Isocitrate. Citrate <=> cis-Aconitate + H2O (R01325, EC 4.2.1.3). Catalysed by aconitate hydratase: acnA (KS242_08565). Then: Isocitrate <=> cis-Aconitate + H2O (R01900, EC 4.2.1.3). Catalysed by aconitate hydratase: acnA. Alternatively: Citrate <=> Isocitrate (R01324, EC 4.2.1.3). Catalysed by aconitate hydratase: acnA.
3. Isocitrate <=> 2-Oxoglutarate. Isocitrate + NADP+ <=> Oxalosuccinate + NADPH + H+ (R01899, EC 1.1.1.42). Catalysed by isocitrate dehydrogenase: icd (KS242_11720). Then: Oxalosuccinate <=> 2-Oxoglutarate + CO2 (R00268, EC 1.1.1.42). Catalysed by isocitrate dehydrogenase: icd. Alternatively: Isocitrate + NADP+ <=> 2-Oxoglutarate + CO2 + NADPH + H+ (R00267, EC 1.1.1.42). Catalysed by isocitrate dehydrogenase: icd.
4. 2-Oxoglutarate + Enzyme N6-(lipoyl)lysine => [Dihydrolipoyllysine-residue succinyltransferase] S-succinyldihydrolipoyllysine. 2-Oxoglutarate + Thiamin diphosphate <=> 3-Carboxy-1-hydroxypropyl-ThPP + CO2 (R00621, EC 1.2.4.2). Catalysed by 2-oxoglutarate dehydrogenase E1 component: KS242_05370. Then: 3-Carboxy-1-hydroxypropyl-ThPP + Enzyme N6-(lipoyl)lysine <=> [Dihydrolipoyllysine-residue succinyltransferase] S-succinyldihydrolipoyllysine + Thiamin diphosphate (R03316, EC 1.2.4.2). Catalysed by 2-oxoglutarate dehydrogenase E1 component: KS242_05370. Alternatively: 2-Oxoglutarate + Enzyme N6-(lipoyl)lysine <=> [Dihydrolipoyllysine-residue succinyltransferase] S-succinyldihydrolipoyllysine + CO2 (R01700, EC 1.2.4.2). Catalysed by 2-oxoglutarate dehydrogenase E1 component: KS242_05370.
5. [Dihydrolipoyllysine-residue succinyltransferase] S-succinyldihydrolipoyllysine => Succinyl-CoA + Enzyme N6-(dihydrolipoyl)lysine. Succinyl-CoA + Enzyme N6-(dihydrolipoyl)lysine <=> CoA + [Dihydrolipoyllysine-residue succinyltransferase] S-succinyldihydrolipoyllysine (R02570, EC 2.3.1.61). Catalysed by 2-oxoglutarate dehydrogenase E2 component (dihydrolipoamide succinyltransferase): odhB (KS242_05375).
6. Enzyme N6-(dihydrolipoyl)lysine <=> Enzyme N6-(lipoyl)lysine. Enzyme N6-(dihydrolipoyl)lysine + NAD+ <=> Enzyme N6-(lipoyl)lysine + NADH + H+ (R07618, EC 1.8.1.4). Catalysed by dihydrolipoyl dehydrogenase: lpdA (KS242_07280), lpdA (KS242_09910).
7. Succinyl-CoA <=> Succinate. ATP + Succinate + CoA <=> ADP + Orthophosphate + Succinyl-CoA (R00405, EC 6.2.1.5). Catalysed by succinyl-CoA synthetase alpha subunit: sucD (KS242_07930); succinyl-CoA synthetase beta subunit: sucC (KS242_07925).
8. Succinate <=> Fumarate. Quinone + Succinate <=> Hydroquinone + Fumarate (R02164, EC 1.3.5.1). Catalysed by succinate dehydrogenase flavoprotein subunit: sdhA (KS242_11495); succinate dehydrogenase iron-sulfur subunit: sdhB (KS242_11490); succinate dehydrogenase cytochrome b subunit: KS242_11500.
9. Fumarate <=> (S)-Malate. (S)-Malate <=> Fumarate + H2O (R01082, EC 4.2.1.2). Catalysed by fumarate hydratase, class II: fumC (KS242_05580).
10. (S)-Malate <=> Oxaloacetate. (S)-Malate + NAD+ <=> Oxaloacetate + NADH + H+ (R00342, EC 1.1.1.37). Catalysed by malate dehydrogenase: mdh (KS242_11715).

Reaction sequence 5:
1. Pyruvate <=> (S)-2-Acetolactate. (S)-2-Acetolactate + CO2 <=> 2 Pyruvate (R00226, EC 2.2.1.6). Catalysed by acetolactate synthase I/II/III large subunit: ilvB (KS242_07060), KS242_12910; acetolactate synthase I/III small subunit: ilvN (KS242_07055).
2. (S)-2-Acetolactate <=> 3-Hydroxy-3-methyl-2-oxobutanoic acid (R05071, EC 1.1.1.86). Catalysed by ketol-acid reductoisomerase: ilvC (KS242_07050).
3. 3-Hydroxy-3-methyl-2-oxobutanoic acid => (R)-2,3-Dihydroxy-3-methylbutanoate. (R)-2,3-Dihydroxy-3-methylbutanoate + NADP+ <=> 3-Hydroxy-3-methyl-2-oxobutanoic acid + NADPH + H+ (R04440, EC 1.1.1.86). Catalysed by ketol-acid reductoisomerase: ilvC.
  Alternative to steps 2-3: (S)-2-Acetolactate => (R)-2,3-Dihydroxy-3-methylbutanoate. (R)-2,3-Dihydroxy-3-methylbutanoate + NADP+ <=> (S)-2-Acetolactate + NADPH + H+ (R04439, EC 1.1.1.86). Catalysed by ketol-acid reductoisomerase: ilvC.
4. (R)-2,3-Dihydroxy-3-methylbutanoate <=> 3-Methyl-2-oxobutanoic acid. (R)-2,3-Dihydroxy-3-methylbutanoate <=> 3-Methyl-2-oxobutanoic acid + H2O (R04441, EC 4.2.1.9). Catalysed by dihydroxy-acid dehydratase: ilvD (KS242_07065).
5. 3-Methyl-2-oxobutanoic acid <=> L-Valine. L-Valine + 2-Oxoglutarate <=> 3-Methyl-2-oxobutanoic acid + L-Glutamate (R01214, EC 2.6.1.42). Catalysed by branched-chain amino acid aminotransferase: KS242_08935.
6. New starting compound: 2-Oxobutanoate <=> (S)-2-Aceto-2-hydroxybutanoate. Pyruvate + 2-Oxobutanoate <=> (S)-2-Aceto-2-hydroxybutanoate + CO2 (R08648, EC 2.2.1.6). Catalysed by acetolactate synthase I/II/III large subunit: ilvB, KS242_12910; acetolactate synthase I/III small subunit: ilvN.
7. (S)-2-Aceto-2-hydroxybutanoate <=> (R)-3-Hydroxy-3-methyl-2-oxopentanoate (R05069, EC 1.1.1.86). Catalysed by ketol-acid reductoisomerase: ilvC.
8. (R)-3-Hydroxy-3-methyl-2-oxopentanoate => (R)-2,3-Dihydroxy-3-methylpentanoate. (R)-2,3-Dihydroxy-3-methylpentanoate + NADP+ <=> (R)-3-Hydroxy-3-methyl-2-oxopentanoate + NADPH + H+ (R05068, EC 1.1.1.86). Catalysed by ketol-acid reductoisomerase: ilvC.
9. (R)-2,3-Dihydroxy-3-methylpentanoate <=> (S)-3-Methyl-2-oxopentanoic acid. (R)-2,3-Dihydroxy-3-methylpentanoate <=> (S)-3-Methyl-2-oxopentanoic acid + H2O (R05070, EC 4.2.1.9). Catalysed by dihydroxy-acid dehydratase: ilvD.
10. (S)-3-Methyl-2-oxopentanoic acid <=> L-Isoleucine. L-Isoleucine + 2-Oxoglutarate <=> (S)-3-Methyl-2-oxopentanoic acid + L-Glutamate (R02199, EC 2.6.1.42). Catalysed by branched-chain amino acid aminotransferase: KS242_08935.

Reaction sequence 6:
1. alpha-D-Glucose <=> alpha-D-Glucose 6-phosphate. ATP + alpha-D-Glucose <=> ADP + alpha-D-Glucose 6-phosphate (R01786, EC 2.7.1.2). Catalysed by glucokinase: KS242_10275.
2. alpha-D-Glucose 6-phosphate <=> D-Fructose 6-phosphate (R13199, EC 5.3.1.9). Catalysed by glucose-6-phosphate isomerase: KS242_12235.
3. D-Fructose 6-phosphate <=> D-Fructose 1,6-bisphosphate. ATP + D-Fructose 6-phosphate <=> ADP + D-Fructose 1,6-bisphosphate (R00756, EC 2.7.1.11). Catalysed by 6-phosphofructokinase 1: pfkA (KS242_11750), pfkA (KS242_13505).
4. D-Fructose 1,6-bisphosphate <=> Glycerone phosphate + D-Glyceraldehyde 3-phosphate (R01068, EC 4.1.2.13). Catalysed by fructose-bisphosphate aldolase, class I: KS242_16025; fructose-bisphosphate aldolase, class II: KS242_14435.
5. Glycerone phosphate <=> D-Glyceraldehyde 3-phosphate. D-Glyceraldehyde 3-phosphate <=> Glycerone phosphate (R01015, EC 5.3.1.1). Catalysed by triosephosphate isomerase (TIM): tpiA (KS242_12805).
6. D-Glyceraldehyde 3-phosphate <=> 3-Phospho-D-glyceroyl phosphate. D-Glyceraldehyde 3-phosphate + Orthophosphate + NAD+ <=> 3-Phospho-D-glyceroyl phosphate + NADH + H+ (R01061, EC 1.2.1.12, 1.2.1.59). Catalysed by glyceraldehyde 3-phosphate dehydrogenase (phosphorylating): gap (KS242_12815); glyceraldehyde-3-phosphate dehydrogenase (NAD(P)+) (phosphorylating): KS242_11680. Alternatively: D-Glyceraldehyde 3-phosphate + Orthophosphate + NADP+ <=> 3-Phospho-D-glyceroyl phosphate + NADPH + H+ (R01063, EC 1.2.1.59). Catalysed by glyceraldehyde-3-phosphate dehydrogenase (NAD(P)+) (phosphorylating): KS242_11680.
7. 3-Phospho-D-glyceroyl phosphate <=> 3-Phospho-D-glycerate. ATP + 3-Phospho-D-glycerate <=> ADP + 3-Phospho-D-glyceroyl phosphate (R01512, EC 2.7.2.3). Catalysed by phosphoglycerate kinase: KS242_12810.
8. 3-Phospho-D-glycerate <=> 2-Phospho-D-glycerate. 2-Phospho-D-glycerate <=> 3-Phospho-D-glycerate (R01518, EC 5.4.2.11, 5.4.2.12). Catalysed by 2,3-bisphosphoglycerate-dependent phosphoglycerate mutase: KS242_08695, KS242_09115, KS242_14945; 2,3-bisphosphoglycerate-independent phosphoglycerate mutase: gpmI (KS242_12800).
9. 2-Phospho-D-glycerate <=> Phosphoenolpyruvate. 2-Phospho-D-glycerate <=> Phosphoenolpyruvate + H2O (R00658, EC 4.2.1.11). Catalysed by enolase 1/2/3: eno (KS242_12795).
10. Phosphoenolpyruvate <=> Pyruvate. ATP + Pyruvate <=> ADP + Phosphoenolpyruvate (R00200, EC 2.7.1.40). Catalysed by pyruvate kinase: pyk (KS242_11745).

Reaction sequence 7:
1. L-Aspartate <=> 4-Phospho-L-aspartate. ATP + L-Aspartate <=> ADP + 4-Phospho-L-aspartate (R00480, EC 2.7.2.4). Catalysed by aspartate kinase: dapG (KS242_08260), KS242_09945.
2. 4-Phospho-L-aspartate <=> L-Aspartate 4-semialdehyde. L-Aspartate 4-semialdehyde + Orthophosphate + NADP+ <=> 4-Phospho-L-aspartate + NADPH + H+ (R02291, EC 1.2.1.11). Catalysed by aspartate-semialdehyde dehydrogenase: KS242_08255.
3. L-Aspartate 4-semialdehyde <=> (2S,4S)-4-Hydroxy-2,3,4,5-tetrahydrodipicolinate. L-Aspartate 4-semialdehyde + Pyruvate <=> (2S,4S)-4-Hydroxy-2,3,4,5-tetrahydrodipicolinate + H2O (R10147, EC 4.3.3.7). Catalysed by 4-hydroxy-tetrahydrodipicolinate synthase: dapA (KS242_08265).
4. (2S,4S)-4-Hydroxy-2,3,4,5-tetrahydrodipicolinate <=> 2,3,4,5-Tetrahydrodipicolinate. 2,3,4,5-Tetrahydrodipicolinate + NAD+ + H2O <=> (2S,4S)-4-Hydroxy-2,3,4,5-tetrahydrodipicolinate + NADH + H+ (R04198, EC 1.17.1.8). Catalysed by 4-hydroxy-tetrahydrodipicolinate reductase: dapB (KS242_09415). Alternatively: 2,3,4,5-Tetrahydrodipicolinate + NADP+ + H2O <=> (2S,4S)-4-Hydroxy-2,3,4,5-tetrahydrodipicolinate + NADPH + H+ (R04199, EC 1.17.1.8). Catalysed by 4-hydroxy-tetrahydrodipicolinate reductase: dapB.
5. 2,3,4,5-Tetrahydrodipicolinate <=> N-Acetyl-L-2-amino-6-oxopimelate. 2,3,4,5-Tetrahydrodipicolinate + Acetyl-CoA + H2O <=> N-Acetyl-L-2-amino-6-oxopimelate + CoA (R04364, EC 2.3.1.89). Catalysed by tetrahydrodipicolinate N-acetyltransferase: dapD (KS242_07180).
6. N-Acetyl-L-2-amino-6-oxopimelate <=> N6-Acetyl-LL-2,6-diaminoheptanedioate. N6-Acetyl-LL-2,6-diaminoheptanedioate + 2-Oxoglutarate <=> N-Acetyl-L-2-amino-6-oxopimelate + L-Glutamate (R04467, EC 2.6.1.-). Catalysed by aminotransferase: KS242_07145.
7. N6-Acetyl-LL-2,6-diaminoheptanedioate <=> LL-2,6-Diaminoheptanedioate. N6-Acetyl-LL-2,6-diaminoheptanedioate + H2O <=> Acetate + LL-2,6-Diaminoheptanedioate (R02733, EC 3.5.1.47). Catalysed by N-acetyldiaminopimelate deacetylase: KS242_07185.
8. LL-2,6-Diaminoheptanedioate <=> meso-2,6-Diaminoheptanedioate (R02735, EC 5.1.1.7). Catalysed by diaminopimelate epimerase: dapF (KS242_12320).
9. meso-2,6-Diaminoheptanedioate <=> L-Lysine. meso-2,6-Diaminoheptanedioate <=> L-Lysine + CO2 (R00451, EC 4.1.1.20). Catalysed by diaminopimelate decarboxylase: lysA (KS242_09720).

Reaction sequence 8:
1. GTP <=> 2,5-Diamino-6-(5-phospho-D-ribosylamino)pyrimidin-4(3H)-one. GTP + 4 H2O <=> Formate + 2,5-Diamino-6-(5-phospho-D-ribosylamino)pyrimidin-4(3H)-one + 2 Orthophosphate (R00425, EC 3.5.4.25). Catalysed by GTP cyclohydrolase II: KS242_03255; 3,4-dihydroxy 2-butanone 4-phosphate synthase / GTP cyclohydrolase II: ribB (KS242_02735).
2. 2,5-Diamino-6-(5-phospho-D-ribosylamino)pyrimidin-4(3H)-one <=> 5-Amino-6-(5'-phosphoribosylamino)uracil. 2,5-Diamino-6-(5-phospho-D-ribosylamino)pyrimidin-4(3H)-one + H2O <=> 5-Amino-6-(5'-phosphoribosylamino)uracil + Ammonia (R03459, EC 3.5.4.26). Catalysed by diaminohydroxyphosphoribosylaminopyrimidine deaminase / 5-amino-6-(5-phosphoribosylamino)uracil reductase: ribD (KS242_03260).
3. 5-Amino-6-(5'-phosphoribosylamino)uracil <=> 5-Amino-6-(5'-phospho-D-ribitylamino)uracil. 5-Amino-6-(5'-phospho-D-ribitylamino)uracil + NADP+ <=> 5-Amino-6-(5'-phosphoribosylamino)uracil + NADPH + H+ (R03458, EC 1.1.1.193). Catalysed by diaminohydroxyphosphoribosylaminopyrimidine deaminase / 5-amino-6-(5-phosphoribosylamino)uracil reductase: ribD.
4. 5-Amino-6-(5'-phospho-D-ribitylamino)uracil <=> 5-Amino-6-(1-D-ribitylamino)uracil. 5-Amino-6-(5'-phospho-D-ribitylamino)uracil + H2O <=> 5-Amino-6-(1-D-ribitylamino)uracil + Orthophosphate (R07280, EC 3.1.3.104). Catalysed by 5-amino-6-(5-phospho-D-ribitylamino)uracil phosphatase: KS242_02270, KS242_05855, KS242_13535.
5. New starting compound: D-Ribulose 5-phosphate <=> L-3,4-Dihydroxybutan-2-one 4-phosphate. D-Ribulose 5-phosphate <=> L-3,4-Dihydroxybutan-2-one 4-phosphate + Formate (R07281, EC 4.1.99.12). Catalysed by 3,4-dihydroxy 2-butanone 4-phosphate synthase: ribB.
6. 5-Amino-6-(1-D-ribitylamino)uracil + L-3,4-Dihydroxybutan-2-one 4-phosphate <=> 6,7-Dimethyl-8-(D-ribityl)lumazine. 5-Amino-6-(1-D-ribitylamino)uracil + L-3,4-Dihydroxybutan-2-one 4-phosphate <=> 6,7-Dimethyl-8-(D-ribityl)lumazine + 2 H2O + Orthophosphate (R04457, EC 2.5.1.78). Catalysed by 6,7-dimethyl-8-ribityllumazine synthase: ribE (KS242_02740).
7. 6,7-Dimethyl-8-(D-ribityl)lumazine <=> Riboflavin. 2 6,7-Dimethyl-8-(D-ribityl)lumazine <=> Riboflavin + 5-Amino-6-(1-D-ribitylamino)uracil (R00066, EC 2.5.1.9). Catalysed by riboflavin synthase: ribE (KS242_02730).
8. Riboflavin <=> FMN. ATP + Riboflavin <=> ADP + FMN (R00549, EC 2.7.1.26). Catalysed by riboflavin kinase / FMN adenylyltransferase: KS242_08215.
9. FMN <=> FAD. ATP + FMN <=> Diphosphate + FAD (R00161, EC 2.7.7.2). Catalysed by riboflavin kinase / FMN adenylyltransferase: KS242_08215.

Reaction sequence 9:
1. Oxaloacetate <=> Phosphoenolpyruvate. ATP + Oxaloacetate <=> ADP + Phosphoenolpyruvate + CO2 (R00341, EC 4.1.1.49). Catalysed by phosphoenolpyruvate carboxykinase (ATP): pckA (KS242_12135).
2. Phosphoenolpyruvate <=> 2-Phospho-D-glycerate. Reaction R00658 (eno), as in step 9 of reaction sequence 6.
3. 2-Phospho-D-glycerate <=> 3-Phospho-D-glycerate. Reaction R01518 (KS242_08695, KS242_09115, KS242_14945, gpmI), as in step 8 of reaction sequence 6.
4. 3-Phospho-D-glycerate <=> 3-Phospho-D-glyceroyl phosphate. Reaction R01512 (KS242_12810), as in step 7 of reaction sequence 6.
5. 3-Phospho-D-glyceroyl phosphate <=> D-Glyceraldehyde 3-phosphate. Reaction R01061 (gap, KS242_11680), as in step 6 of reaction sequence 6. Alternatively: Reaction R01063 (KS242_11680), as in step 6 of reaction sequence 6.
6. D-Glyceraldehyde 3-phosphate <=> Glycerone phosphate. Reaction R01015 (tpiA), as in step 5 of reaction sequence 6.
7. Glycerone phosphate + D-Glyceraldehyde 3-phosphate <=> D-Fructose 1,6-bisphosphate. Reaction R01068 (KS242_16025, KS242_14435), as in step 4 of reaction sequence 6.
8. D-Fructose 1,6-bisphosphate <=> D-Fructose 6-phosphate. D-Fructose 1,6-bisphosphate + H2O <=> D-Fructose 6-phosphate + Orthophosphate (R00762, EC 3.1.3.11). Catalysed by fructose-1,6-bisphosphatase III: fbp (KS242_03485).

Reaction sequence 10:
1. Chorismate <=> Isochorismate (R01717, EC 5.4.4.2). Catalysed by menaquinone-specific isochorismate synthase: KS242_12190.
2. Isochorismate <=> 2-Succinyl-5-enolpyruvyl-6-hydroxy-3-cyclohexene-1-carboxylate. Isochorismate + 2-Oxoglutarate <=> 2-Succinyl-5-enolpyruvyl-6-hydroxy-3-cyclohexene-1-carboxylate + CO2 (R08165, EC 2.2.1.9). Catalysed by 2-succinyl-5-enolpyruvyl-6-hydroxy-3-cyclohexene-1-carboxylate synthase: menD (KS242_12185).
3. 2-Succinyl-5-enolpyruvyl-6-hydroxy-3-cyclohexene-1-carboxylate <=> (1R,6R)-6-Hydroxy-2-succinylcyclohexa-2,4-diene-1-carboxylate. 2-Succinyl-5-enolpyruvyl-6-hydroxy-3-cyclohexene-1-carboxylate <=> (1R,6R)-6-Hydroxy-2-succinylcyclohexa-2,4-diene-1-carboxylate + Pyruvate (R08166, EC 4.2.99.20). Catalysed by 2-succinyl-6-hydroxy-2,4-cyclohexadiene-1-carboxylate synthase: menH (KS242_12180).

This pathway is Metabolic pathways - Terribacillus sp. DMT04.
KEGG pathway taid01100
Class: Pathway map
